Lysine biosynthesis in Eubacterium sp. CAG:252
Subsystem of 1262887.0 (lanl/friendlyNets), a genome-scale metabolic model of Eubacterium sp. CAG:252. It holds 12 reactions and 10 genes.
The model file names no subsystems; reactions are grouped by the subsystem or pathway that their identifiers have in BiGG, VMH, KEGG or MetaCyc, so a group may be only a fragment of its pathway.

reaction | equation | compartment | EC | gene rule | PMID
LL-2,6-Diaminoheptanedioate 2-epimerase | LL-2,6-Diaminopimelate ⇌ meso-2,6-Diaminopimelate | cytosol | 5.1.1.7 | CDB69076.1 | -
UDP-N-acetylmuramoyl-L-alanyl-D-glutamate:(L)-meso-2,6-diaminoheptanedioate gamma-ligase (ADP-forming) | UDP-N-acetylmuramoyl-L-alanyl-D-glutamate + ATP + meso-2,6-Diaminopimelate → UDP-N-acetylmuramoyl-L-alanyl-D-gamma-glutamyl-meso-2-6-diaminopimelate + ADP + Phosphate + H+ | cytosol | 6.3.2.13 | CDB69215.1 | -
UDP-N-acetylmuramoyl-L-alanyl-D-glutamyl-meso-2,6-diaminoheptanedioate:D-alanyl-D-alanine ligase(ADP-forming) | ATP + Ala-Ala + UDP-N-acetylmuramoyl-L-alanyl-D-gamma-glutamyl-meso-2-6-diaminopimelate → ADP + Phosphate + H+ + UDP-N-acetylmuramoyl-L-alanyl-D-glutamyl-6-carboxy-L-lysyl-D-alanyl- D-alanine | cytosol | 6.3.2.10, 6.3.2.15 | CDB69125.1 | -
meso-2,6-diaminoheptanedioate:NADP+ oxidoreductase (deaminating) | H2O + NADP + meso-2,6-Diaminopimelate ⇌ L-2-Amino-6-oxopimelate + NADPH + NH3 + H+ | cytosol | 1.4.1.16 | CDB67958.1 | -
rxn03012 | L-2-Amino-6-oxopimelate → H2O + H+ + tetrahydrodipicolinate | cytosol | 3.5.99.- | - | -
2,3,4,5-Tetrahydrodipicolinate:NADP+ oxidoreductase | NADP + tetrahydrodipicolinate ⇌ NADPH + H+ + Dihydrodipicolinate | cytosol | 1.3.1.26 | CDB68877.1 | -
2,3,4,5-tetrahydrodipicolinate:NADP+ 4-oxidoreductase | H2O + NADP + tetrahydrodipicolinate ⇌ NADPH + H+ + (2S,4S)-4-Hydroxy-2,3,4,5-tetrahydrodipicolinate | cytosol | - | CDB68877.1 | -
L-aspartate-4-semialdehyde hydro-lyase [adding pyruvate and cyclizing; (2S,4S)-4-hydroxy-2,3,4,5-tetrahydrodipicolinate-forming] | Pyruvate + L-Aspartate4-semialdehyde ⇌ (2S,4S)-4-Hydroxy-2,3,4,5-tetrahydrodipicolinate + H2O + H+ | cytosol | 4.3.3.7 | CDB68878.1 | -
2,3,4,5-tetrahydrodipicolinate:NAD+ 4-oxidoreductase | H2O + NAD + tetrahydrodipicolinate ⇌ NADH + H+ + (2S,4S)-4-Hydroxy-2,3,4,5-tetrahydrodipicolinate | cytosol | 1.17.1.8 | CDB68877.1 | -
meso-2,6-diaminoheptanedioate carboxy-lyase (L-lysine-forming) | H+ + meso-2,6-Diaminopimelate → L-Lysine + CO2 | cytosol | 4.1.1.20 | CDB68596.1 or CDB67701.1 | -
N-Succinyl-L-2,6-diaminoheptanedioate:2-oxoglutarate amino-transferase | N-Succinyl-L-2,6-diaminopimelate + 2-Oxoglutarate ⇌ N-Succinyl-L-2-amino-6-oxopimelate + L-Glutamate | cytosol | 2.6.1.17 | CDB69131.1 | -
LL-2,6-diaminoheptanedioate:2-oxoglutarate aminotransferase | 2-Oxoglutarate + LL-2,6-Diaminopimelate → tetrahydrodipicolinate + H2O + L-Glutamate + H+ | cytosol | 2.6.1.83 | CDB67823.1 | -

Genes: CDB69076.1, CDB69215.1, CDB67958.1, CDB68596.1, CDB67701.1, CDB69131.1, CDB67823.1, CDB69125.1, CDB68877.1, CDB68878.1